Phosphatidylcholine Biosynthesis PC(20:0/20:5(5Z,8Z,11Z,14Z,17Z)) (SMP0014582, PW015453)

Organism: Homo sapiens
Category: Metabolite Pathway / Metabolic

Description
Phosphatidylcholines (PC) are a class of phospholipids that incorporate a phosphocholine headgroup into a diacylglycerol backbone. They are the most abundant phospholipid in eukaryotic cell membranes and has both structural and signalling roles. In eukaryotes, there exist two phosphatidylcholine biosynthesis pathways: the Kennedy pathway and the methylation pathway. The Kennedy pathway begins with the direct phosphorylation of free choline into phosphocholine followed by conversion into CDP-choline and subsequently phosphatidylcholine. It is the major synthesis route in animals. The methylation pathway involves the 3 successive methylations of phosphatidylethanolamine to form phosphatidylcholine. The first reaction of the Kennedy pathway involves the cytosol-localized enzyme choline/ethanolamine kinase catalyzing the conversion of choline into phosphocholine. Second, choline-phosphate cytidylyltransferase, localized to the endoplasmic reticulum membrane, catalyzes the conversion of phosphocholine to CDP-choline. Last, choline/ethanolaminephosphotransferase catalyzes phosphatidylcholine biosynthesis from CDP-choline. It requires either magnesium or manganese ions as cofactors. A parallel Kennedy pathway forms phosphatidylethanolamine from ethanolamine - the only difference being a different enzyme, ethanolamine-phosphate cytidylyltransferase, catalyzing the second step. Phosphatidylethanolamine is also synthesized from phosphatidylserine in the mitochondrial membrane by phosphatidylserine decarboxylase. Phosphatidylethanolamine funnels into the methylation pathway in which phosphatidylethanolamine N-methyltransferase (PEMT) then catalyzes three sequential N-methylation steps to convert phosphatidylethanolamine to phosphatidylcholine. PEMT uses S-adenosyl-L-methionine as a methyl donor.

Reactions and transport
1. Ethanolamine + Adenosine triphosphate => Adenosine diphosphate + Hydrogen Ion + O-Phosphoethanolamine; enzyme: Choline kinase alpha (CHKA); EC 2.7.1.82
2. Cytidine triphosphate + O-Phosphoethanolamine => CDP-Ethanolamine + Pyrophosphate; enzyme: Ethanolamine-phosphate cytidylyltransferase (PCYT2); EC 2.7.7.14
3. CDP-Ethanolamine + DG(20:0/20:5(5Z,8Z,11Z,14Z,17Z)/0:0) => Cytidine monophosphate + PE(20:0/20:5(5Z,8Z,11Z,14Z,17Z)); enzyme: Choline/ethanolaminephosphotransferase 1 (CEPT1)
4. PE(20:0/20:5(5Z,8Z,11Z,14Z,17Z)) + S-Adenosylmethionine => S-Adenosylhomocysteine + PE-NMe(20:0/20:5(5Z,8Z,11Z,14Z,17Z)); enzyme: Phosphatidylethanolamine N-methyltransferase (PEMT)
5. PE-NMe(20:0/20:5(5Z,8Z,11Z,14Z,17Z)) + S-Adenosylmethionine => S-Adenosylhomocysteine + PE-NMe2(20:0/20:5(5Z,8Z,11Z,14Z,17Z)); enzyme: Phosphatidylethanolamine N-methyltransferase (PEMT); EC 2.1.1.71
6. PE-NMe2(20:0/20:5(5Z,8Z,11Z,14Z,17Z)) + S-Adenosylmethionine => S-Adenosylhomocysteine + PC(20:0/20:5(5Z,8Z,11Z,14Z,17Z)); enzyme: Phosphatidylethanolamine N-methyltransferase (PEMT); EC 2.1.1.71
7. Choline + Adenosine triphosphate => Adenosine diphosphate + Phosphorylcholine; enzyme: Choline kinase alpha (CHKA)
8. Cytidine triphosphate + Phosphorylcholine => CDP-Choline + Pyrophosphate; enzyme: Choline-phosphate cytidylyltransferase A (PCYT1A); EC 2.7.7.15
9. CDP-Choline + DG(20:0/20:5(5Z,8Z,11Z,14Z,17Z)/0:0) => Cytidine monophosphate + Hydrogen Ion + PC(20:0/20:5(5Z,8Z,11Z,14Z,17Z)); enzyme: Choline/ethanolaminephosphotransferase 1 (CEPT1)
10. PS(20:0/20:5(5Z,8Z,11Z,14Z,17Z)) => Carbon dioxide + PE(20:0/20:5(5Z,8Z,11Z,14Z,17Z)); enzyme: Phosphatidylserine decarboxylase proenzyme (PISD)

Proteins
Phosphatidylethanolamine N-methyltransferase (PEMT, Q9UBM1); Phosphatidylserine decarboxylase proenzyme (PISD, Q9UG56); Ethanolamine-phosphate cytidylyltransferase (PCYT2, Q99447); Choline/ethanolaminephosphotransferase 1 (CEPT1, Q9Y6K0); Choline kinase alpha (CHKA, P35790); Choline-phosphate cytidylyltransferase A (PCYT1A, P49585)

Metabolites
Adenosine diphosphate; Adenosine triphosphate; CDP-Choline; CDP-Ethanolamine; Carbon dioxide; Choline; Cytidine monophosphate; Cytidine triphosphate; DG(20:0/20:5(5Z,8Z,11Z,14Z,17Z)/0:0); Ethanolamine; Hydrogen Ion; O-Phosphoethanolamine; PC(20:0/20:5(5Z,8Z,11Z,14Z,17Z)); PE(20:0/20:5(5Z,8Z,11Z,14Z,17Z)); PE-NMe(20:0/20:5(5Z,8Z,11Z,14Z,17Z)); PE-NMe2(20:0/20:5(5Z,8Z,11Z,14Z,17Z)); PS(20:0/20:5(5Z,8Z,11Z,14Z,17Z)); Phosphorylcholine; Pyrophosphate; S-Adenosylhomocysteine; S-Adenosylmethionine

References
PMID 19915674, PMID 22791820, PMID 10893425, PMID 24387990, PMID 24387991, PMID 7918629, PMID 9083101, PMID 14702039